Methanosarcina_barkeri_str._fusaro_SEED_model (yw595/SEED): UDP-N-acetylmuramate from Fructose-6-phosphate Biosynthesis
Organism: Methanosarcina barkeri str. Fusaro
3 reactions and 5 genes.
The model file names no subsystems; reactions are grouped by the subsystem or pathway that their identifiers have in BiGG, VMH, KEGG or MetaCyc, so a group may be only a fragment of its pathway.

- Acetyl-CoA + D-Glucosamine1-phosphate => CoA + H+ + N-Acetyl-D-glucosamine1-phosphate in the cytosol. Acetyl-CoA:D-glucosamine-1-phosphate N-acetyltransferase (EC 2.3.1.4), encoded by peg.3303.
- L-Glutamine + D-fructose-6-phosphate <=> L-Glutamate + D-Glucosamine phosphate in the cytosol. L-Glutamine:D-fructose-6-phosphate aminotransferase (hexose (EC 2.6.1.16), encoded by peg.3305.
- D-Glucosamine1-phosphate <=> D-Glucosamine phosphate in the cytosol. D-Glucosamine 1-phosphate 1,6-phosphomutase (EC 5.4.2.2), encoded by (peg.1891) or (peg.3304) or (peg.79).

Genes: peg.3303, peg.3305, peg.1891, peg.3304, peg.79